Path2Models BMID000000141560: Fatty acid elongation
Organism: Bacillus anthracis (strain CDC 684 / NRRL 3495)
19 reactions and 8 genes.
The model assigns no subsystems; reactions are grouped by the KEGG pathway of their KEGG reaction, so a group may be only a fragment of its pathway. Arrows are two-way because the pipeline did not curate directions.

1. butanoyl-CoA:acetyl-CoA C-butanoyltransferase (MNXR343_i), EC 2.3.1.155, 2.3.1.16, 2.3.1.9
   CoA + 3-oxohexanoyl-CoA <=> acetyl-CoA(4-) + butanoyl-CoA  (intracellular)
   Genes: BAMEG_0946 or BAMEG_4280 or BAMEG_5633 or BAMEG_5302

2. Hexanoyl-CoA:acetyl-CoA C-acyltransferase (MNXR344_i), EC 2.3.1.155, 2.3.1.16, 2.3.1.9
   CoA + 3-oxooctanoyl-CoA <=> acetyl-CoA(4-) + hexanoyl-CoA  (intracellular)
   Genes: BAMEG_5302

3. Octanoyl-CoA:acetyl-CoA C-acyltransferase (MNXR345_i), EC 2.3.1.155, 2.3.1.16, 2.3.1.9
   CoA + 3-oxodecanoyl-CoA <=> acetyl-CoA(4-) + octanoyl-CoA(4-)  (intracellular)
   Genes: BAMEG_5302

4. Decanoyl-CoA:acetyl-CoA C-acyltransferase (MNXR346_i), EC 2.3.1.155, 2.3.1.16, 2.3.1.9
   CoA + 3-oxolauroyl-CoA <=> acetyl-CoA(4-) + decanoyl-CoA  (intracellular)
   Genes: BAMEG_5302

5. Lauroyl-CoA:acetyl-CoA C-acyltransferase (MNXR347_i), EC 2.3.1.155, 2.3.1.16, 2.3.1.9
   CoA + 3-oxotetradecanoyl-CoA <=> acetyl-CoA(4-) + lauroyl-CoA(4-)  (intracellular)
   Genes: BAMEG_5302

6. myristoyl-CoA:acetylCoA C-myristoyltransferase (MNXR348_i), EC 2.3.1.155, 2.3.1.16, 2.3.1.9
   CoA + 3-oxopalmitoyl-CoA(4-) <=> acetyl-CoA(4-) + myristoyl-CoA(4-)  (intracellular)
   Genes: BAMEG_5302

7. (S)-hydroxyhexanoyl-CoA:NAD+ oxidoreductase (MNXR2901_i), EC 1.1.1.211, 1.1.1.35
   H(+) + NADH(2-) + 3-oxohexanoyl-CoA <=> (S)-3-hydroxyhexanoyl-CoA + NAD(+)  (intracellular)
   Genes: BAMEG_5303

8. (S)-Hydroxyhexanoyl-CoA hydro-lyase (MNXR1866_i), EC 4.2.1.-, 4.2.1.17, 4.2.1.74
   H2O + trans-hex-2-enoyl-CoA <=> (S)-3-hydroxyhexanoyl-CoA  (intracellular)
   Genes: BAMEG_4795

9. (S)-hydroxyoctanoyl-CoA:NAD+ oxidoreductase (MNXR2902_i), EC 1.1.1.211, 1.1.1.35
   H(+) + NADH(2-) + 3-oxooctanoyl-CoA <=> (S)-3-hydroxyoctanoyl-CoA + NAD(+)  (intracellular)
   Genes: BAMEG_5303

10. (S)-Hydroxyoctanoyl-CoA hydro-lyase (MNXR1867_i), EC 4.2.1.17, 4.2.1.74
   H2O + trans-oct-2-enoyl-CoA <=> (S)-3-hydroxyoctanoyl-CoA  (intracellular)
   Genes: BAMEG_4795

11. (S)-hydroxydecanoyl-CoA:NAD+ oxidoreductase (MNXR2903_i), EC 1.1.1.211, 1.1.1.35
   H(+) + NADH(2-) + 3-oxodecanoyl-CoA <=> (S)-3-hydroxydecanoyl-CoA + NAD(+)  (intracellular)
   Genes: BAMEG_5303

12. (S)-Hydroxydecanoyl-CoA hydro-lyase (MNXR1868_i), EC 4.2.1.17, 4.2.1.74
   H2O + trans-dec-2-enoyl-CoA <=> (S)-3-hydroxydecanoyl-CoA  (intracellular)
   Genes: BAMEG_4795

13. (S)-3-hydroxydodecanoyl-CoA:NAD+ oxidoreductase (MNXR2904_i), EC 1.1.1.211, 1.1.1.35
   H(+) + NADH(2-) + 3-oxolauroyl-CoA <=> (S)-3-hydroxylauroyl-CoA + NAD(+)  (intracellular)
   Genes: BAMEG_5303

14. (S)-3-Hydroxydodecanoyl-CoA hydro-lyase (MNXR1869_i), EC 4.2.1.17, 4.2.1.74
   H2O + trans-dodec-2-enoyl-CoA(4-) <=> (S)-3-hydroxylauroyl-CoA  (intracellular)
   Genes: BAMEG_4795

15. (S)-3-Hydroxytetradecanoyl-CoA:NAD+ oxidoreductase (MNXR2905_i), EC 1.1.1.211, 1.1.1.35
   H(+) + NADH(2-) + 3-oxotetradecanoyl-CoA <=> (S)-3-hydroxytetradecanoyl-CoA + NAD(+)  (intracellular)
   Genes: BAMEG_5303

16. (S)-3-Hydroxytetradecanoyl-CoA hydro-lyase (MNXR1870_i), EC 4.2.1.17, 4.2.1.74
   H2O + trans-tetradec-2-enoyl-CoA <=> (S)-3-hydroxytetradecanoyl-CoA  (intracellular)
   Genes: BAMEG_4795

17. (S)-3-Hydroxyhexadecanoyl-CoA:NAD+ oxidoreductase (MNXR2906_i), EC 1.1.1.211, 1.1.1.35
   H(+) + NADH(2-) + 3-oxopalmitoyl-CoA(4-) <=> NAD(+) + (S)-3-hydroxypalmitoyl-CoA  (intracellular)
   Genes: BAMEG_5303

18. (S)-3-Hydroxyhexadecanoyl-CoA hydro-lyase (MNXR1871_i), EC 4.2.1.17, 4.2.1.74
   H2O + (E)-hexadec-2-enoyl-CoA <=> (S)-3-hydroxypalmitoyl-CoA  (intracellular)
   Genes: BAMEG_4795

19. Palmitoyl-CoA hydrolase (MNXR1988_i), EC 3.1.2.2, 3.1.2.22
   H2O + palmitoyl-CoA <=> H(+) + palmitate + CoA  (intracellular)
   Genes: BAMEG_3485 or BAMEG_4797

Genes: BAMEG_0946, BAMEG_4280, BAMEG_5633, BAMEG_5302, BAMEG_5303, BAMEG_4795, BAMEG_3485, BAMEG_4797